Nicotinate and nicotinamide metabolism in Homo sapiens
Subsystem of blankName (saracardoso/Metabolic_Models), a genome-scale metabolic model of Homo sapiens. It holds 32 reactions and 48 genes.

reaction | equation | compartment | EC | gene rule | PMID
MAR00712 | isocitrate + NADP+ -> AKG + CO2 + NADPH | peroxisome | 1.1.1.42 | IDH1 or IDH2 | 15173171, 10521434
MAR03992 | 2 ferricytochrome B5 + NADH -> 2 ferrocytochrome B5 + H+ + NAD+ | cytosol | 1.6.2.2 | CYB5R4 or CYB5R3 or CYB5R1 or CYB5R2 or CYB5R5 | 2500149, 6841358, 7294831, 8143727 Closed in the default model.
MAR04228 | 3-hydroxyanthranilate + O2 -> 2-amino-3-carboxymuconate semialdehyde + H+ | cytosol | 1.13.11.6 | HAAO | 12007609
MAR04263 | H2O + NAD+ -> AMP + 2 H+ + nicotinamide D-ribonucleotide | cytosol | 3.6.1.22 | NUDT12 | - Closed in the default model.
MAR04259 | H2O + nicotinamide D-ribonucleotide -> H+ + NH3 + nicotinate ribonucleotide | cytosol | 3.5.1.42 | - | 7021549 Closed in the default model.
MAR04252 | H2O + nicotinate ribonucleotide -> nicotinate D-ribonucleoside + Pi | cytosol | 3.1.3.5 | ACP3 or NT5C2 or NT5C1A or NT5C3A or NT5C or NT5E or NT5C3B or RBAK or NT5C1B or NT5M or NT5C1B-RDH14 | 11690631, 17405878, 6284244, 7999131
MAR04253 | ATP + nicotinate D-ribonucleoside -> ADP + H+ + nicotinate ribonucleotide | cytosol | - | NMRK2 or NMRK1 | - Closed in the default model.
MAR04254 | H+ + nicotinate + PRPP <-> nicotinate ribonucleotide + PPi | cytosol | 2.4.2.11 | NAPRT | 17604275
MAR04257 | ATP + H+ + nicotinate ribonucleotide <-> deamido-NAD + PPi | cytosol | 2.7.7.1, 2.7.7.18 | NMNAT2 or NMNAT3 or NMNAT1 | -
MAR04255 | deamido-NAD + H2O -> AMP + 2 H+ + nicotinate ribonucleotide | cytosol | 3.6.1.22, 3.6.1.9 | NUDT12 or ENPP3 or ENPP1 | 11579996, 11946484 Closed in the default model.
MAR04260 | ATP + deamido-NAD + glutamine + H2O -> AMP + glutamate + H+ + NAD+ + PPi | cytosol | 6.3.5.1 | NADSYN1 | 11947665, 12547821, 2107886
MAR04261 | ATP + deamido-NAD + NH3 -> AMP + NAD+ + PPi | cytosol | 6.3.5.1 | NADSYN1 | -
MAR04662 | nicotinate D-ribonucleoside + Pi -> H+ + nicotinate + ribose-1-phosphate | cytosol | 2.4.2.1 | PNP | 2301, 37803
MAR08791 | H+ + nicotinamide + ribose-1-phosphate <-> nicotinamide ribonucleoside + Pi | cytosol | 2.4.2.1 | PNP | -
MAR04265 | ATP + nicotinamide ribonucleoside -> ADP + H+ + nicotinamide D-ribonucleotide | cytosol | 2.7.1.22 | NMRK2 or NMRK1 | -
MAR04262 | nicotinamide D-ribonucleotide + PPi <-> H+ + nicotinamide + PRPP | cytosol | 2.4.2.12 | NAMPT | 12555668, 1443581, 14612543, 4344987, 6176238
MAR07676 | nicotinamide + SAM -> 1-methylnicotinamide + SAH | cytosol | 2.1.1.1 | NNMT | -
MAR04251 | 2 H+ + PRPP + quinolinate -> CO2 + nicotinate ribonucleotide + PPi | cytosol | 2.4.2.19 | QPRT | 17868694
MAR04264 | H2O + nicotinamide D-ribonucleotide -> nicotinamide ribonucleoside + Pi | cytosol | 3.1.3.5 | ACP3 or NT5C2 or NT5C1A or NT5C3A or NT5C or NT5E or NT5C3B or NT5C1B or NT5M or NT5C1B-RDH14 | - Closed in the default model.
MAR01542: Nicotinamide-Nucleotide Adenylyltransferase | ATP + H+ + nicotinamide D-ribonucleotide -> NAD+ + PPi | cytosol | 2.7.4.6 | NMNAT2 or NMNAT3 | -
MAR04267 | ATP + H+ + nicotinamide D-ribonucleotide -> NAD+ + PPi | mitochondria | 2.7.7.1 | NMNAT2 or NMNAT3 or NMNAT1 | - Closed in the default model.
MAR04269 | ATP + NAD+ -> ADP + H+ + NADP+ | cytosol | 2.7.1.23 | NADK or NADK2 | 11594753
MAR04270 | H2O + NADP+ -> NAD+ + Pi | cytosol | 3.1.3.2 | ACP3 or ACP5 or ACP4 or ACP1 or PXYLP1 or ACP6 or ACP7 | - Closed in the default model.
MAR04276 | ATP + H+ + nicotinate ribonucleotide -> deamido-NAD + PPi | nucleus | 2.7.7.1 | NMNAT1 | - Closed in the default model.
MAR04278 | ATP + deamido-NAD + NH3 -> AMP + NAD+ + PPi | nucleus | 6.3.5.1 | NADSYN1 | -
MAR07142 | H2O + NAD+ -> ADP-ribose + H+ + nicotinamide | extracellular | 3.2.2.5 | CD38 or BST1 | - Closed in the default model.
MAR07143 | H2O + NAD+ -> ADP-ribose + H+ + nicotinamide | cytosol | 3.2.2.5 | CD38 or BST1 | -
MAR07623 | [protein]-L-arginine + NAD+ -> [protein]-omega-N-(ADP-D-ribosyl)-L-arginine + H+ + nicotinamide | cytosol | 2.4.2.31 | SIRT6 or ART4 or ART1 or ART3 or ART5 | - Closed in the default model.
MAR07625 | [protein]-L-arginine + H2O + NAD+ -> [protein] + H+ + N(omega)-(ADP-D-ribosyl)-L-arginine + nicotinamide | cytosol | 2.4.2.31 | SIRT6 or ART4 or ART1 or ART3 or ART5 | - Closed in the default model.
MAR07627 | H2O + NADP+ -> ADP-ribose-2-phosphate + H+ + nicotinamide | cytosol | 3.2.2.5 | CD38 or BST1 | - Closed in the default model.
MAR08788 | H2O + NADP+ -> ADP-ribose-2-phosphate + H+ + nicotinamide | extracellular | 3.2.2.5 | CD38 or BST1 | -
MAR08790 | ATP + H+ + nicotinamide D-ribonucleotide -> NAD+ + PPi | nucleus | 2.7.7.1 | NMNAT1 | - Closed in the default model.